Sphingolipid metabolism in Saccharomyces cerevisiae S288C
Subsystem of Model Exported from COBRA Toolbox (hongzhonglu/yeast_GEM_multi_omics_analysis), a genome-scale metabolic model of Saccharomyces cerevisiae S288C. It holds 84 reactions and 14 genes.

reaction | equation | compartment | EC | gene rule | PMID
3-dehydrosphinganine reductase | 3-ketosphinganine + H+ + NADPH → NADP(+) + sphinganine | cytoplasm | - | TSC10 [YBR265W] | -
ceramide-1 synthase (24C) | sphinganine + tetracosanoyl-CoA → ceramide-1 (C24) + CoA + H+ | cytoplasm | - | LAC1 [YKL008C] and LAG1 [YHL003C] and LIP1 [YMR298W] | -
ceramide-1 hydroxylase (24C) | ceramide-1 (C24) + H+ + NADPH + oxygen → ceramide-2 (C24) + H2O + NADP(+) | cytoplasm | - | SUR2 [YDR297W] | -
ceramide-3 synthase (24C) | ceramide-2 (C24) + H+ + NADPH + oxygen → ceramide-3 (C24) + H2O + NADP(+) | cytoplasm | - | SCS7 [YMR272C] | -
ceramide-4 synthase (24C) | ceramide-3 (C24) + H+ + NADPH + oxygen → ceramide-4 (C24) + H2O + NADP(+) | cytoplasm | - | SCS7 [YMR272C] | -
ceramide-1 hydroxylase (24C) | ceramide-1 (C24) + H+ + NADPH + oxygen → ceramide-2' (C24) + H2O + NADP(+) | cytoplasm | - | SCS7 [YMR272C] | -
dihydroceramidase | lignoceric acid + sphinganine ⇌ ceramide-1 (C24) + H2O | cytoplasm | - | YDC1 [YPL087W] | -
ceramide-1 synthase (26C) | hexacosanoyl-CoA + sphinganine → ceramide-1 (C26) + CoA + H+ | cytoplasm | - | LAC1 [YKL008C] and LAG1 [YHL003C] and LIP1 [YMR298W] | -
ceramide-1 hydroxylase (26C) | ceramide-1 (C26) + H+ + NADPH + oxygen → ceramide-2 (C26) + H2O + NADP(+) | cytoplasm | - | SUR2 [YDR297W] | -
ceramide-3 synthase (26C) | ceramide-2 (C26) + H+ + NADPH + oxygen → ceramide-3 (C26) + H2O + NADP(+) | cytoplasm | - | SCS7 [YMR272C] | -
ceramide-4 synthase (26C) | ceramide-3 (C26) + H+ + NADPH + oxygen → ceramide-4 (C26) + H2O + NADP(+) | cytoplasm | - | SCS7 [YMR272C] | -
ceramide-1 hydroxylase (26C) | ceramide-1 (C26) + H+ + NADPH + oxygen → ceramide-2' (C26) + H2O + NADP(+) | cytoplasm | - | SCS7 [YMR272C] | -
dihydroceramidase | cerotic acid + sphinganine ⇌ ceramide-1 (C26) + H2O | cytoplasm | - | YDC1 [YPL087W] | -
phytosphingosine synthesis | H+ + NADPH + oxygen + sphinganine → H2O + NADP(+) + phytosphingosine | cytoplasm | - | SUR2 [YDR297W] | -
ceramide-2 synthase (24C) | phytosphingosine + tetracosanoyl-CoA → ceramide-2 (C24) + CoA + H+ | cytoplasm | - | LAC1 [YKL008C] and LAG1 [YHL003C] and LIP1 [YMR298W] | -
ceramide-2 synthase (26C) | hexacosanoyl-CoA + phytosphingosine → ceramide-2 (C26) + CoA + H+ | cytoplasm | - | LAC1 [YKL008C] and LAG1 [YHL003C] and LIP1 [YMR298W] | -
sphingolipid long chain base kinase (phytosphingosine) | ATP + phytosphingosine → ADP + H+ + phytosphingosine 1-phosphate | cytoplasm | - | LCB5 [YLR260W] or LCB4 [YOR171C] | -
Phytosphingosine phosphate lyase | phytosphingosine 1-phosphate → 2-hydroxyhexadecanal + O-phosphoethanolamine | cytoplasm | - | DPL1 [YDR294C] | -
sphingoid base-phosphate phosphatase (phytosphingosine 1-phosphate) | H2O + phytosphingosine 1-phosphate → phosphate + phytosphingosine | cytoplasm | - | LCB3 [YJL134W] or YSR3 [YKR053C] | -
sphingolipid long chain base kinase (sphinganine) | ATP + sphinganine → ADP + H+ + sphinganine 1-phosphate | cytoplasm | - | LCB5 [YLR260W] or LCB4 [YOR171C] | -
sphinganine phosphate lyase | sphinganine 1-phosphate → hexadecanal + O-phosphoethanolamine | cytoplasm | - | DPL1 [YDR294C] | -
sphingoid base-phosphate phosphatase (sphinganine 1-phosphatase) | H2O + sphinganine 1-phosphate → phosphate + sphinganine | cytoplasm | - | LCB3 [YJL134W] or YSR3 [YKR053C] | -
IPS phospholipase C | H2O + mannosylinositol phosphorylceramide A (C24) → ceramide-1 (C24) + mannose-1D-myo-inositol 1-phosphate | cytoplasm | - | ISC1 [YER019W] | -
IPS phospholipase C | H2O + mannosylinositol phosphorylceramide A (C26) → ceramide-1 (C26) + mannose-1D-myo-inositol 1-phosphate | cytoplasm | - | ISC1 [YER019W] | -
IPS phospholipase C | H2O + mannosylinositol phosphorylceramide B' (C24) → ceramide-2' (C24) + mannose-1D-myo-inositol 1-phosphate | cytoplasm | - | ISC1 [YER019W] | -
IPS phospholipase C | H2O + mannosylinositol phosphorylceramide B' (C26) → ceramide-2' (C26) + mannose-1D-myo-inositol 1-phosphate | cytoplasm | - | ISC1 [YER019W] | -
IPS phospholipase C | H2O + mannosylinositol phosphorylceramide B (C24) → ceramide-2 (C24) + mannose-1D-myo-inositol 1-phosphate | cytoplasm | - | ISC1 [YER019W] | -
IPS phospholipase C | H2O + mannosylinositol phosphorylceramide B (C26) → ceramide-2 (C26) + mannose-1D-myo-inositol 1-phosphate | cytoplasm | - | ISC1 [YER019W] | -
IPS phospholipase C | H2O + mannosylinositol phosphorylceramide C (C24) → ceramide-3 (C24) + mannose-1D-myo-inositol 1-phosphate | cytoplasm | - | ISC1 [YER019W] | -
IPS phospholipase C | H2O + mannosylinositol phosphorylceramide C (C26) → ceramide-3 (C26) + mannose-1D-myo-inositol 1-phosphate | cytoplasm | - | ISC1 [YER019W] | -
IPS phospholipase C | H2O + mannosylinositol phosphorylceramide D (C24) → ceramide-4 (C24) + mannose-1D-myo-inositol 1-phosphate | cytoplasm | - | ISC1 [YER019W] | -
IPS phospholipase C | H2O + mannosylinositol phosphorylceramide D (C26) → ceramide-4 (C26) + mannose-1D-myo-inositol 1-phosphate | cytoplasm | - | ISC1 [YER019W] | -
IPS phospholipase C | H2O + inositol phosphomannosylinositol phosphoceramide A (C24) → ceramide-1 (C24) + mannose-(1D-myo-inositol 1-phosphate)2 | cytoplasm | - | ISC1 [YER019W] | -
IPS phospholipase C | H2O + inositol phosphomannosylinositol phosphoceramide A (C26) → ceramide-1 (C26) + mannose-(1D-myo-inositol 1-phosphate)2 | cytoplasm | - | ISC1 [YER019W] | -
IPS phospholipase C | H2O + inositol phosphomannosylinositol phosphoceramide B' (C24) → ceramide-2' (C24) + mannose-(1D-myo-inositol 1-phosphate)2 | cytoplasm | - | ISC1 [YER019W] | -
IPS phospholipase C | H2O + inositol phosphomannosylinositol phosphoceramide B' (C26) → ceramide-2' (C26) + mannose-(1D-myo-inositol 1-phosphate)2 | cytoplasm | - | ISC1 [YER019W] | -
IPS phospholipase C | H2O + inositol phosphomannosylinositol phosphoceramide B (C24) → ceramide-2 (C24) + mannose-(1D-myo-inositol 1-phosphate)2 | cytoplasm | - | ISC1 [YER019W] | -
IPS phospholipase C | H2O + inositol phosphomannosylinositol phosphoceramide B (C26) → ceramide-2 (C26) + mannose-(1D-myo-inositol 1-phosphate)2 | cytoplasm | - | ISC1 [YER019W] | -
IPS phospholipase C | H2O + inositol phosphomannosylinositol phosphoceramide C (C24) → ceramide-3 (C24) + mannose-(1D-myo-inositol 1-phosphate)2 | cytoplasm | - | ISC1 [YER019W] | -
IPS phospholipase C | H2O + inositol phosphomannosylinositol phosphoceramide C (C26) → ceramide-3 (C26) + mannose-(1D-myo-inositol 1-phosphate)2 | cytoplasm | - | ISC1 [YER019W] | -
IPS phospholipase C | H2O + inositol phosphomannosylinositol phosphoceramide D (C24) → ceramide-4 (C24) + mannose-(1D-myo-inositol 1-phosphate)2 | cytoplasm | - | ISC1 [YER019W] | -
IPS phospholipase C | H2O + inositol phosphomannosylinositol phosphoceramide D (C26) → ceramide-4 (C26) + mannose-(1D-myo-inositol 1-phosphate)2 | cytoplasm | - | ISC1 [YER019W] | -
IPS phospholipase C | H2O + inositol-P-ceramide A (C24) → 1D-myo-inositol 3-phosphate + ceramide-1 (C24) + 2 H+ | cytoplasm | - | ISC1 [YER019W] | -
IPS phospholipase C | H2O + inositol-P-ceramide A (C26) → 1D-myo-inositol 3-phosphate + ceramide-1 (C26) + 2 H+ | cytoplasm | - | ISC1 [YER019W] | -
IPS phospholipase C | H2O + inositol-P-ceramide B' (C24) → 1D-myo-inositol 3-phosphate + ceramide-2' (C24) + 2 H+ | cytoplasm | - | ISC1 [YER019W] | -
IPS phospholipase C | H2O + inositol-P-ceramide B' (C26) → 1D-myo-inositol 3-phosphate + ceramide-2' (C26) + 2 H+ | cytoplasm | - | ISC1 [YER019W] | -
IPS phospholipase C | H2O + inositol-P-ceramide B (C24) → 1D-myo-inositol 3-phosphate + ceramide-2 (C24) + 2 H+ | cytoplasm | - | ISC1 [YER019W] | -
IPS phospholipase C | H2O + inositol-P-ceramide B (C26) → 1D-myo-inositol 3-phosphate + ceramide-2 (C26) + 2 H+ | cytoplasm | - | ISC1 [YER019W] | -
IPS phospholipase C | H2O + inositol-P-ceramide C (C24) → 1D-myo-inositol 3-phosphate + ceramide-3 (C24) + 2 H+ | cytoplasm | - | ISC1 [YER019W] | -
IPS phospholipase C | H2O + inositol-P-ceramide C (C26) → 1D-myo-inositol 3-phosphate + ceramide-3 (C26) + 2 H+ | cytoplasm | - | ISC1 [YER019W] | -
IPS phospholipase C | H2O + inositol-P-ceramide D (C24) → 1D-myo-inositol 3-phosphate + ceramide-4 (C24) + 2 H+ | cytoplasm | - | ISC1 [YER019W] | -
IPS phospholipase C | H2O + inositol-P-ceramide D (C26) → 1D-myo-inositol 3-phosphate + ceramide-4 (C26) + 2 H+ | cytoplasm | - | ISC1 [YER019W] | -
IPS phospholipase C | H2O + mannosylinositol phosphorylceramide A (C24) → ceramide-1 (C24) + mannose-1D-myo-inositol 1-phosphate | cytoplasm | - | ISC1 [YER019W] | -
IPS phospholipase C | H2O + mannosylinositol phosphorylceramide A (C26) → ceramide-1 (C26) + mannose-1D-myo-inositol 1-phosphate | cytoplasm | - | ISC1 [YER019W] | -
IPS phospholipase C | H2O + mannosylinositol phosphorylceramide B' (C24) → ceramide-2' (C24) + mannose-1D-myo-inositol 1-phosphate | cytoplasm | - | ISC1 [YER019W] | -
IPS phospholipase C | H2O + mannosylinositol phosphorylceramide B' (C26) → ceramide-2' (C26) + mannose-1D-myo-inositol 1-phosphate | cytoplasm | - | ISC1 [YER019W] | -
IPS phospholipase C | H2O + mannosylinositol phosphorylceramide B (C24) → ceramide-2 (C24) + mannose-1D-myo-inositol 1-phosphate | cytoplasm | - | ISC1 [YER019W] | -
IPS phospholipase C | H2O + mannosylinositol phosphorylceramide B (C26) → ceramide-2 (C26) + mannose-1D-myo-inositol 1-phosphate | cytoplasm | - | ISC1 [YER019W] | -
IPS phospholipase C | H2O + mannosylinositol phosphorylceramide C (C24) → ceramide-3 (C24) + mannose-1D-myo-inositol 1-phosphate | cytoplasm | - | ISC1 [YER019W] | -
IPS phospholipase C | H2O + mannosylinositol phosphorylceramide C (C26) → ceramide-3 (C26) + mannose-1D-myo-inositol 1-phosphate | cytoplasm | - | ISC1 [YER019W] | -
IPS phospholipase C | H2O + mannosylinositol phosphorylceramide D (C24) → ceramide-4 (C24) + mannose-1D-myo-inositol 1-phosphate | cytoplasm | - | ISC1 [YER019W] | -
IPS phospholipase C | H2O + mannosylinositol phosphorylceramide D (C26) → ceramide-4 (C26) + mannose-1D-myo-inositol 1-phosphate | cytoplasm | - | ISC1 [YER019W] | -
IPS phospholipase C | H2O + inositol phosphomannosylinositol phosphoceramide A (C24) → ceramide-1 (C24) + mannose-(1D-myo-inositol 1-phosphate)2 | cytoplasm | - | ISC1 [YER019W] | -
IPS phospholipase C | H2O + inositol phosphomannosylinositol phosphoceramide A (C26) → ceramide-1 (C26) + mannose-(1D-myo-inositol 1-phosphate)2 | cytoplasm | - | ISC1 [YER019W] | -
IPS phospholipase C | H2O + inositol phosphomannosylinositol phosphoceramide B' (C24) → ceramide-2' (C24) + mannose-(1D-myo-inositol 1-phosphate)2 | cytoplasm | - | ISC1 [YER019W] | -
IPS phospholipase C | H2O + inositol phosphomannosylinositol phosphoceramide B' (C26) → ceramide-2' (C26) + mannose-(1D-myo-inositol 1-phosphate)2 | cytoplasm | - | ISC1 [YER019W] | -
IPS phospholipase C | H2O + inositol phosphomannosylinositol phosphoceramide B (C24) → ceramide-2 (C24) + mannose-(1D-myo-inositol 1-phosphate)2 | cytoplasm | - | ISC1 [YER019W] | -
IPS phospholipase C | H2O + inositol phosphomannosylinositol phosphoceramide B (C26) → ceramide-2 (C26) + mannose-(1D-myo-inositol 1-phosphate)2 | cytoplasm | - | ISC1 [YER019W] | -
IPS phospholipase C | H2O + inositol phosphomannosylinositol phosphoceramide C (C24) → ceramide-3 (C24) + mannose-(1D-myo-inositol 1-phosphate)2 | cytoplasm | - | ISC1 [YER019W] | -
IPS phospholipase C | H2O + inositol phosphomannosylinositol phosphoceramide C (C26) → ceramide-3 (C26) + mannose-(1D-myo-inositol 1-phosphate)2 | cytoplasm | - | ISC1 [YER019W] | -
IPS phospholipase C | H2O + inositol phosphomannosylinositol phosphoceramide D (C24) → ceramide-4 (C24) + mannose-(1D-myo-inositol 1-phosphate)2 | cytoplasm | - | ISC1 [YER019W] | -
IPS phospholipase C | H2O + inositol phosphomannosylinositol phosphoceramide D (C26) → ceramide-4 (C26) + mannose-(1D-myo-inositol 1-phosphate)2 | cytoplasm | - | ISC1 [YER019W] | -
IPS phospholipase C | H2O + inositol-P-ceramide A (C24) → 1D-myo-inositol 1-phosphate + ceramide-1 (C24) + 2 H+ | cytoplasm | - | ISC1 [YER019W] | -
IPS phospholipase C | H2O + inositol-P-ceramide A (C26) → 1D-myo-inositol 1-phosphate + ceramide-1 (C26) + 2 H+ | cytoplasm | - | ISC1 [YER019W] | -
IPS phospholipase C | H2O + inositol-P-ceramide B' (C24) → 1D-myo-inositol 1-phosphate + ceramide-2' (C24) + 2 H+ | cytoplasm | - | ISC1 [YER019W] | -
IPS phospholipase C | H2O + inositol-P-ceramide B' (C26) → 1D-myo-inositol 1-phosphate + ceramide-2' (C26) + 2 H+ | cytoplasm | - | ISC1 [YER019W] | -
IPS phospholipase C | H2O + inositol-P-ceramide B (C24) → 1D-myo-inositol 1-phosphate + ceramide-2 (C24) + 2 H+ | cytoplasm | - | ISC1 [YER019W] | -
IPS phospholipase C | H2O + inositol-P-ceramide B (C26) → 1D-myo-inositol 1-phosphate + ceramide-2 (C26) + 2 H+ | cytoplasm | - | ISC1 [YER019W] | -
IPS phospholipase C | H2O + inositol-P-ceramide C (C24) → 1D-myo-inositol 1-phosphate + ceramide-3 (C24) + 2 H+ | cytoplasm | - | ISC1 [YER019W] | -
IPS phospholipase C | H2O + inositol-P-ceramide C (C26) → 1D-myo-inositol 1-phosphate + ceramide-3 (C26) + 2 H+ | cytoplasm | - | ISC1 [YER019W] | -
IPS phospholipase C | H2O + inositol-P-ceramide D (C24) → 1D-myo-inositol 1-phosphate + ceramide-4 (C24) + 2 H+ | cytoplasm | - | ISC1 [YER019W] | -
IPS phospholipase C | H2O + inositol-P-ceramide D (C26) → 1D-myo-inositol 1-phosphate + ceramide-4 (C26) + 2 H+ | cytoplasm | - | ISC1 [YER019W] | -
2-Propyn-1-al:NAD+ oxidoreductase | H2O + NAD + 2-Propynal ⇌ 2 H+ + NADH + Propynoate | cytoplasm | - | HFD1 [YMR110C] | -
3alpha,7alpha-Dihydroxy-5beta-cholestan-26-al:NAD+ oxidoreductase | H2O + NAD + 3alpha,7alpha-Dihydroxy-5beta-cholestan-26-al ⇌ 2 H+ + NADH + 3alpha,7alpha-Dihydroxy-5beta-cholestanate | cytoplasm | - | HFD1 [YMR110C] | -